Oxidative Phosphorylation in Methylomonas koyamae
Subsystem of mko_bigg_model (xinlia/BuildGEM), a genome-scale metabolic model of Methylomonas koyamae. It holds 5 reactions.
The model file names no subsystems; reactions are grouped by the subsystem or pathway that their identifiers have in BiGG, VMH, KEGG or MetaCyc, so a group may be only a fragment of its pathway.

1. NADH dehydrogenase (ubiquinone-8 & 3 protons) (periplasm) (NADH16pp), EC 1.6.5.3
   Ubiquinone-8 [cytosol] + 4 H+ [cytosol] + NADH [cytosol] → 3 H+ [periplasm] + NAD+ [cytosol] + Ubiquinol-8 [cytosol]
   MetaNetX MNXR101864

2. Nitrite Reductase (NADH) (NTRIR2x), EC 1.7.1.15, 1.7.1.4
   Nitrite + 5 H+ + 3 NADH → 2 H2O + 3 NAD+ + Ammonium  (cytosol)
   Rhea 24628, 24629; KEGG R00787; MetaNetX MNXR102062

3. ATP synthase (four protons for one ATP) (ATPS4r), EC 3.6.3.14
   ADP C10H12N5O10P2 [cytosol] + 4 H+ [extracellular space] + Phosphate [cytosol] → ATP C10H12N5O13P3 [cytosol] + H2O [cytosol] + 3 H+ [cytosol]
   MetaNetX MNXR96136

4. NAD transhydrogenase (NADTRHD), EC 1.6.1.1, 1.6.1.2, 1.6.1.3
   NAD+ + NADPH → NADH + NADP+  (cytosol)
   Rhea 11692, 11693; KEGG R00112; MetaNetX MNXR101898

5. Thioredoxin reductase (NADPH) (TRDR), EC 1.6.4.5, 1.8.1.9
   H+ + NADPH + Oxidized thioredoxin → NADP+ + Reduced thioredoxin  (cytosol)
   KEGG R02016; MetaNetX MNXR104766